Cardiolipin Biosynthesis CL(i-12:0/i-21:0/i-24:0/a-17:0) (SMP0054279, PW055187)

Organism: Homo sapiens
Category: Disease

Steps:
1. NADH + Dihydroxyacetone phosphate + Hydrogen Ion => NAD + Glycerol 3-phosphate; catalysed by Glycerol-3-phosphate dehydrogenase [NAD(+)], cytoplasmic (GPD1)
2. Isododecanoyl-CoA + Glycerol 3-phosphate => Coenzyme A + LPA(i-12:0/0:0); catalysed by Glycerol-3-phosphate acyltransferase 1, mitochondrial (GPAM)
3. LPA(i-12:0/0:0) + Isoheneicosanoyl-CoA => Coenzyme A + PA(i-12:0/i-21:0); catalysed by 1-acyl-sn-glycerol-3-phosphate acyltransferase epsilon (AGPAT5)
4. Cytidine triphosphate + PA(i-12:0/i-21:0) => CDP-DG(i-12:0/i-21:0) + Pyrophosphate; catalysed by Phosphatidate cytidylyltransferase 2 (CDS2); EC 2.7.7.41
5. CDP-DG(i-12:0/i-21:0) + Glycerol 3-phosphate => Cytidine monophosphate + PGP(i-12:0/i-21:0); catalysed by CDP-diacylglycerol--glycerol-3-phosphate 3-phosphatidyltransferase, mitochondrial (PGS1); EC 2.7.8.5
6. Water + PGP(i-12:0/i-21:0) => Phosphate + PG(i-12:0/i-21:0); catalysed by Phosphatidylglycerophosphatase and protein-tyrosine phosphatase 1 (PTPMT1)
7. CDP-DG(i-24:0/a-17:0) + PG(i-12:0/i-21:0) => Cytidine monophosphate + CL(i-12:0/i-21:0/i-24:0/a-17:0); catalysed by Cardiolipin synthase (CRLS1)

Linked pathways:
Glycolysis via Dihydroxyacetone phosphate

Proteins:
Phosphatidate cytidylyltransferase 2 (CDS2, O95674); Cardiolipin synthase (CRLS1, Q9UJA2); CDP-diacylglycerol--glycerol-3-phosphate 3-phosphatidyltransferase, mitochondrial (PGS1, Q32NB8); Glycerol-3-phosphate acyltransferase 1, mitochondrial (GPAM, Q9HCL2); Glycerol-3-phosphate dehydrogenase [NAD(+)], cytoplasmic (GPD1, P21695); Phosphatidylglycerophosphatase and protein-tyrosine phosphatase 1 (PTPMT1, Q8WUK0); 1-acyl-sn-glycerol-3-phosphate acyltransferase epsilon (AGPAT5, Q9NUQ2)

Metabolites:
CDP-DG(i-12:0/i-21:0); CDP-DG(i-24:0/a-17:0); CL(i-12:0/i-21:0/i-24:0/a-17:0); Coenzyme A; Cytidine monophosphate; Cytidine triphosphate; Dihydroxyacetone phosphate; Glycerol 3-phosphate; Hydrogen Ion; Isododecanoyl-CoA; Isoheneicosanoyl-CoA; LPA(i-12:0/0:0); NAD; NADH; PA(i-12:0/i-21:0); PG(i-12:0/i-21:0); PGP(i-12:0/i-21:0); Phosphate; Pyrophosphate; Water

Summary:
Cardiolipin (CL) is an important component of the inner mitochondrial membrane where it constitutes about 20% of the total lipid composition. It is essential for the optimal function of numerous enzymes that are involved in mitochondrial energy metabolism. (Wikipedia) Cardiolipin biosynthesis occurs mainly in the mitochondria, but there also exists an alternative synthesis route for CDP-diacylglycerol that takes place in the endoplasmic reticulum. This second route may supplement this pathway. All membrane-localized enzymes are coloured dark green in the image. First, dihydroxyacetone phosphate (or glycerone phosphate) from glycolysis is used by the cytosolic enzyme glycerol-3-phosphate dehydrogenase [NAD(+)] to synthesize sn-glycerol 3-phosphate. Second, the mitochondrial outer membrane enzyme glycerol-3-phosphate acyltransferase esterifies an acyl-group to the sn-1 position of sn-glycerol 3-phosphate to form 1-acyl-sn-glycerol 3-phosphate (lysophosphatidic acid or LPA). Third, the enzyme 1-acyl-sn-glycerol-3-phosphate acyltransferase converts LPA into phosphatidic acid (PA or 1,2-diacyl-sn-glycerol 3-phosphate) by esterifying an acyl-group to the sn-2 position of the glycerol backbone. PA is then transferred to the inner mitochondrial membrane to continue cardiolipin synthesis. Fourth, magnesium-dependent phosphatidate cytidylyltransferase catalyzes the conversion of PA into CDP-diacylglycerol. Fifth, CDP-diacylglycerol--glycerol-3-phosphate 3-phosphatidyltransferase synthesizes phosphatidylglycerophosphate (PGP). Sixth, phosphatidylglycerophosphatase and protein-tyrosine phosphatase dephosphorylates PGP to form phosphatidylglycerol (PG). Last, cardiolipin synthase catalyzes the synthesis of cardiolipin by transferring a phosphatidyl group from a second CDP-diacylglycerol to PG. It requires a divalent metal cation cofactor. Newly synthesized cardiolipins undergo remodeling, a process carried out by the enzyme tafazzin. A mutated tafazzin gene disrupts this post-synthetic remodeling and causes Barth syndrome (BTHS), an X-linked human disease (PMID: 16973164). BTHS patients seem to lack acyl specificity and consequently, many potential cardiolipin species can exist (PMID: 16226238).

References:
PMID 16678169, PMID 21173190, PMID 22409430, PMID 18238778, PMID 16460752, PMID 24549054, PMID 7772607, PMID 14702039, PMID 17974005